Organism: Bos taurus
Category: Metabolic
Propagated by homology from PW025688

Summary
A triglyceride (TG, triacylglycerol, TAG, or triacylglyceride) is an ester derived from glycerol and three fatty acids. Triglycerides are the main constituents of body fat in humans and other animals, as well as vegetable fat. They are also present in the blood to enable the bidirectional transference of adipose fat and blood glucose from the liver, and are a major component of human skin oils. (Wikipedia) De novo biosynthesis of triglycerides is also known as the phosphatidic acid pathway, and it is mainly associated with the liver and adipose tissue. All membrane-localized enzymes are coloured dark green in the image. First, dihydroxyacetone phosphate (or glycerone phosphate) from glycolysis is used by the cytosolic enzyme glycerol-3-phosphate dehydrogenase [NAD(+)] to synthesize sn-glycerol 3-phosphate. Second, the mitochondrial outer membrane enzyme glycerol-3-phosphate acyltransferase esterifies an acyl-group to the sn-1 position of sn-glycerol 3-phosphate to form 1-acyl-sn-glycerol 3-phosphate (lysophosphatidic acid or LPA). The next three steps are localized to the endoplasmic reticulum membrane. The enzyme 1-acyl-sn-glycerol-3-phosphate acyltransferase converts LPA into phosphatidic acid (1,2-diacyl-sn-glycerol 3-phosphate) by esterifying an acyl-group to the sn-2 position of the glycerol backbone. Next, magnesium-dependent phosphatidate phosphatase catalyzes the conversion of phosphatidic acid into diacylglycerol. Last, the enzyme diacylglycerol O-acyltransferase synthesizes triacylglycerol from diacylglycerol and a fatty acyl-CoA.

Reactions among these elements
1. Dihydroxyacetone phosphate + NADH => Glycerol 3-phosphate + NAD; catalysed by Glycerol-3-phosphate dehydrogenase [NAD(+)], cytoplasmic (GPD1)
2. Arachidonyl-CoA + Glycerol 3-phosphate => Coenzyme A + LysoPA(20:4(5Z,8Z,11Z,14Z)/0:0); catalysed by Glycerol-3-phosphate acyltransferase (GNPAT)
3. LysoPA(20:4(5Z,8Z,11Z,14Z)/0:0) + cis-Vaccenoyl-CoA => Coenzyme A + PA(20:4(5Z,8Z,11Z,14Z)/18:1(11Z)); catalysed by 1-Acyl-sn-glycerol-3-phosphate acyltransferase
4. PA(20:4(5Z,8Z,11Z,14Z)/18:1(11Z)) + Water => DG(20:4(5Z,8Z,11Z,14Z)/18:1(11Z)/0:0) + Phosphate; catalysed by Phosphatidate phosphatase
5. DG(20:4(5Z,8Z,11Z,14Z)/18:1(11Z)/0:0) + Eicosapentaenoyl-CoA => TG(20:4(5Z,8Z,11Z,14Z)/18:1(11Z)/20:5(5Z,8Z,11Z,14Z,17Z)) + Coenzyme A; catalysed by Diacylglycerol O-acyltransferase

Proteins
Glycerol-3-phosphate dehydrogenase [NAD(+)], cytoplasmic (GPD1, Q5EA88)

Metabolites
Arachidonyl-CoA; cis-Vaccenoyl-CoA; Coenzyme A; DG(20:4(5Z,8Z,11Z,14Z)/18:1(11Z)/0:0); Dihydroxyacetone phosphate; Eicosapentaenoyl-CoA; Glycerol 3-phosphate; Hydrogen Ion; LysoPA(20:4(5Z,8Z,11Z,14Z)/0:0); NAD; NADH; PA(20:4(5Z,8Z,11Z,14Z)/18:1(11Z)); Phosphate; TG(20:4(5Z,8Z,11Z,14Z)/18:1(11Z)/20:5(5Z,8Z,11Z,14Z,17Z)); Water

Pathway: De Novo Triacylglycerol Biosynthesis TG(20:4(5Z,8Z,11Z,14Z)/18:1(11Z)/20:5(5Z,8Z,11Z,14Z,17Z)) (PW158776)